Citrate cycle (TCA cycle) in Bacteroides sp. CAG:875 & sp. 2789STDY5834845 (metagenomic species pangenome msp_0101)
Subsystem of Gut microbiome atlas model msp_0101, a genome-scale metabolic model of Bacteroides sp. CAG:875 & sp. 2789STDY5834845 (metagenomic species pangenome msp_0101). It holds 10 reactions.
The model file names no subsystems; reactions are grouped by the subsystem or pathway that their identifiers have in BiGG, VMH, KEGG or MetaCyc, so a group may be only a fragment of its pathway.

1. Oxalosuccinate:NADP+ oxidoreductase (decarboxylating) (rxn00199), EC 1.1.1.42
   H+ + Oxalosuccinate → CO2 + 2-Oxoglutarate  (cytosol)

2. 2-oxoglutarate:ferredoxin oxidoreductase (decarboxylating) (rxn14048), EC 1.2.7.3
   CoA + 2-Oxoglutarate + 2 Oxidizedferredoxin → CO2 + 2 H+ + Succinyl-CoA + 2 Reducedferredoxin  (cytosol)

3. (S)-malate:NAD+ oxidoreductase (rxn00248), EC 1.1.1.37
   NAD + L-Malate ⇌ NADH + Oxaloacetate + H+  (cytosol)

4. Pyruvate:carbon-dioxide ligase (ADP-forming) (rxn00250), EC 6.4.1.1
   ATP + Pyruvate + H2CO3 ⇌ ADP + Phosphate + Oxaloacetate + H+  (cytosol)

5. Citrate oxaloacetate-lyase ((pro-3S)-CH2COO- -> acetyl-CoA) (rxn00256), EC 2.3.3.1, 2.3.3.3, 4.1.3.7
   H2O + Acetyl-CoA + Oxaloacetate → CoA + H+ + Citrate  (cytosol)

6. citrate hydro-lyase (rxn00974), EC 4.2.1.3, 4.2.1.4
   Citrate ⇌ H2O + cis-Aconitate  (cytosol)

7. isocitrate hydro-lyase (rxn01388), EC 4.2.1.3
   Isocitrate ⇌ H2O + cis-Aconitate  (cytosol)

8. (S)-Malate hydro-lyase (rxn00799), EC 4.2.1.2
   L-Malate ⇌ H2O + Fumarate  (cytosol)

9. Succinate:ubiquinone oxidoreductase (rxn06109), EC 1.3.5.1
   Succinate + Q ⇌ Fumarate + QH2  (cytosol)

10. Isocitrate:NADP+ oxidoreductase (decarboxylating) (rxn01387), EC 1.1.1.42
   NADPH + H+ + Oxalosuccinate → NADP + Isocitrate  (cytosol)